Lactobacillus harbinensis DSM 16991 (Tjmoutinho/Lactobacillus): Retinol metabolism
Organism: Schleiferilactobacillus harbinensis DSM 16991
4 reactions and 5 genes.
The model file names no subsystems; reactions are grouped by the subsystem or pathway that their identifiers have in BiGG, VMH, KEGG or MetaCyc, so a group may be only a fragment of its pathway.

1. Palmitoyl-CoA:retinol O-acyltransferase, EC 2.3.1.76
   Palmitoyl-CoA + Retinol <=> CoA + Retinol palmitate  (cytosol)
   Genes: 1122147_._4_._peg_._961

2. Acyl-CoA:retinol O-acyltransferase, EC 2.3.1.76
   Retinol + Acyl-CoA <=> CoA + H+ + Retinyl ester  (cytosol)
   Genes: 1122147_._4_._peg_._961

3. Retinol:NAD+ oxidoreductase, EC 1.1.1.1, 1.1.1.105
   NAD + Retinol <=> NADH + H+ + Retinal  (cytosol)
   Genes: 1122147_._4_._peg_._131 or 1122147_._4_._peg_._1563 or 1122147_._4_._peg_._1764 or 1122147_._4_._peg_._2933

4. Palmitoyl-CoA:retinol O-acyltransferase, EC 2.3.1.76
   Palmitoyl-CoA + 11-cis-Retinol <=> CoA + 11-cis-Retinyl palmitate  (cytosol)
   Genes: 1122147_._4_._peg_._961

Genes: 1122147_._4_._peg_._961, 1122147_._4_._peg_._131, 1122147_._4_._peg_._1563, 1122147_._4_._peg_._1764, 1122147_._4_._peg_._2933